starch biosynthesis in an organism or community that the file does not name
Subsystem of Generated by homology with MetaCyc database (JunGeng/Microbiota-D3), a genome-scale metabolic model of an organism or community that the file does not name. It holds 3 reactions and 4 genes.

reaction | equation | compartment | EC | gene rule | PMID
ADP-glucose pyrophosphorylase;glucose 1-phosphate adenylyltransferase;glucose-1-phosphate adenylyltransferase | ATP + alpha-D-glucopyranose 1-phosphate + H+ => ADP-alpha-D-glucose + diphosphate | system | 2.7.7.27 | WP_005352151.1 or WP_005352153.1 | -
phosphoglucomutase;alpha-phosphoglucomutase | alpha-D-glucopyranose 1-phosphate <=> D-glucose-6-phosphate | system | 5.4.2.2 | WP_005352671.1 | -
phosphohexose isomerase;phosphoglucose isomerase;glucose-6-phosphate isomerase;Glucose-6-phosphate isomerase;glucose 6-phosphate isomerase | D-glucose-6-phosphate <=> beta-D-fructofuranose 6-phosphate | system | 5.3.1.9 | WP_005353800.1 | -

Genes: WP_005352151.1, WP_005352153.1, WP_005352671.1, WP_005353800.1